Glycolysis / Gluconeogenesis - Xanthomonas sp. CFBP 8445
KEGG pathway xab00010
Organism: Xanthomonas sp. CFBP 8445 (Prokaryotes > Bacteria > other Gammaproteobacteria > Xanthomonas)
Derived from the reference map by orthology, which does not show that the pathway is active here.
Only part of this genome's gene assignments is listed here.
Class: Metabolism > Carbohydrate metabolism

## Pyruvate oxidation, pyruvate => acetyl-CoA (module M00307, complete in this genome)
1. Pyruvate + Thiamin diphosphate => 2-(alpha-Hydroxyethyl)thiamine diphosphate. Pyruvate + Thiamin diphosphate <=> 2-(alpha-Hydroxyethyl)thiamine diphosphate + CO2 (R00014, EC 1.2.4.1). Catalysed by pyruvate dehydrogenase E1 component: aceE (NUG21_18605).
2. 2-(alpha-Hydroxyethyl)thiamine diphosphate + Enzyme N6-(lipoyl)lysine <=> [Dihydrolipoyllysine-residue acetyltransferase] S-acetyldihydrolipoyllysine + Thiamin diphosphate (R03270, EC 1.2.4.1). Catalysed by pyruvate dehydrogenase E1 component: aceE.
3. [Dihydrolipoyllysine-residue acetyltransferase] S-acetyldihydrolipoyllysine <=> Acetyl-CoA + Enzyme N6-(dihydrolipoyl)lysine. Acetyl-CoA + Enzyme N6-(dihydrolipoyl)lysine <=> CoA + [Dihydrolipoyllysine-residue acetyltransferase] S-acetyldihydrolipoyllysine (R02569, EC 2.3.1.12). Catalysed by pyruvate dehydrogenase E2 component (dihydrolipoyllysine-residue acetyltransferase): aceF (NUG21_18005).
Alternative to steps 1-3: Pyruvate => Acetyl-CoA. Pyruvate + CoA + NAD+ <=> Acetyl-CoA + CO2 + NADH + H+ (R00209, EC 1.2.1.104). Catalysed by pyruvate dehydrogenase E1 component: aceE; dihydrolipoyl dehydrogenase: lpdA (NUG21_08835), lpdA (NUG21_18000); pyruvate dehydrogenase E2 component (dihydrolipoyllysine-residue acetyltransferase): aceF.
4. Enzyme N6-(dihydrolipoyl)lysine <=> Enzyme N6-(lipoyl)lysine. Enzyme N6-(dihydrolipoyl)lysine + NAD+ <=> Enzyme N6-(lipoyl)lysine + NADH + H+ (R07618, EC 1.8.1.4). Catalysed by dihydrolipoyl dehydrogenase: lpdA.

## Glycolysis, core module involving three-carbon compounds (module M00002, partly present)
1. Glycerone phosphate <=> D-Glyceraldehyde 3-phosphate. D-Glyceraldehyde 3-phosphate <=> Glycerone phosphate (R01015, EC 5.3.1.1). Catalysed by triosephosphate isomerase (TIM): tpiA (NUG21_13650).
2. D-Glyceraldehyde 3-phosphate <=> 3-Phospho-D-glyceroyl phosphate. D-Glyceraldehyde 3-phosphate + Orthophosphate + NAD+ <=> 3-Phospho-D-glyceroyl phosphate + NADH + H+ (R01061, EC 1.2.1.12). Catalysed by glyceraldehyde 3-phosphate dehydrogenase (phosphorylating): gap (NUG21_05390).
3. 3-Phospho-D-glyceroyl phosphate <=> 3-Phospho-D-glycerate. Reaction R01512.
4. 3-Phospho-D-glycerate <=> 2-Phospho-D-glycerate. 2-Phospho-D-glycerate <=> 3-Phospho-D-glycerate (R01518, EC 5.4.2.11). Catalysed by 2,3-bisphosphoglycerate-dependent phosphoglycerate mutase: gpmA (NUG21_13020).
5. 2-Phospho-D-glycerate <=> Phosphoenolpyruvate. Reaction R00658.
6. Phosphoenolpyruvate => Pyruvate. ATP + Pyruvate <=> ADP + Phosphoenolpyruvate (R00200, EC 2.7.1.40). Catalysed by pyruvate kinase: pyk (NUG21_05425).

## Further reactions
alpha-D-Glucose 6-phosphate <=> D-Fructose 6-phosphate (R13199, EC 5.3.1.9). Catalysed by glucose-6-phosphate isomerase: pgi (NUG21_11310).
alpha-D-Glucose 6-phosphate <=> beta-D-Glucose 6-phosphate (R02739, EC 5.3.1.9). Catalysed by glucose-6-phosphate isomerase: pgi.
alpha-D-Glucose 6-phosphate <=> beta-D-Fructose 6-phosphate (R02740, EC 5.3.1.9). Catalysed by glucose-6-phosphate isomerase: pgi.
Acetate => Acetyl-CoA. ATP + Acetate + CoA <=> AMP + Diphosphate + Acetyl-CoA (R00235, EC 6.2.1.1). Catalysed by acetyl-CoA synthetase: acs (NUG21_20505).
Acetaldehyde <=> Acetate. Acetaldehyde + NADP+ + H2O <=> Acetate + NADPH + H+ (R00711, EC 1.2.1.-). Catalysed by aldehyde dehydrogenase: NUG21_00145.
Ethanol <=> Acetaldehyde. Ethanol + NAD+ <=> Acetaldehyde + NADH + H+ (R00754, EC 1.1.1.1). Catalysed by S-(hydroxymethyl)glutathione dehydrogenase / alcohol dehydrogenase: NUG21_04185.

## Modules complete in this genome
Glycolysis (Embden-Meyerhof pathway), glucose => pyruvate (M00001)
Pyruvate oxidation, pyruvate => acetyl-CoA (M00307)
